A KEGG organism pathway
Organism: Pseudomonas simiae PICF7 (Prokaryotes > Bacteria > other Gammaproteobacteria > Pseudomonas)
Projected from a reference pathway through KEGG orthologs, so not all of it need apply to this organism.
Only part of this genome's gene assignments is listed here.

Reaction sequence 1
Step 1: UMP <=> UDP. ATP + UMP <=> ADP + UDP (R00158, EC 2.7.4.22). Catalysed by uridylate kinase: PFLUOLIPICF702015.
Step 2: UDP <=> UTP. ATP + UDP <=> ADP + UTP (R00156, EC 2.7.4.6). Catalysed by nucleoside-diphosphate kinase: PFLUOLIPICF713300.
Step 3: UTP => CTP. ATP + UTP + Ammonia <=> ADP + Orthophosphate + CTP (R00571, EC 6.3.4.2). Catalysed by CTP synthase: pyrG (PFLUOLIPICF701935). Alternatively: ATP + UTP + L-Glutamine + H2O <=> ADP + Orthophosphate + CTP + L-Glutamate (R00573, EC 6.3.4.2). Catalysed by CTP synthase: pyrG.
Step 4: CTP <=> CDP. ATP + CDP <=> ADP + CTP (R00570, EC 2.7.4.6). Catalysed by nucleoside-diphosphate kinase: PFLUOLIPICF713300.

Reaction sequence 2
Step 1: ADP => dADP. dADP + Thioredoxin disulfide + H2O <=> Thioredoxin + ADP (R02017, EC 1.17.4.1). Catalysed by ribonucleoside-diphosphate reductase alpha chain: PFLUOLIPICF715005; ribonucleoside-diphosphate reductase beta chain: PFLUOLIPICF714785, PFLUOLIPICF724495.
Step 2: dADP => dATP. ATP + dADP <=> ADP + dATP (R01137, EC 2.7.4.6). Catalysed by nucleoside-diphosphate kinase: PFLUOLIPICF713300.
Step 3: New starting compound: GDP => dGDP. dGDP + Thioredoxin disulfide + H2O <=> GDP + Thioredoxin (R02019, EC 1.17.4.1). Catalysed by ribonucleoside-diphosphate reductase alpha chain: PFLUOLIPICF715005; ribonucleoside-diphosphate reductase beta chain: PFLUOLIPICF714785, PFLUOLIPICF724495.
Step 4: dGDP => dGTP. ATP + dGDP <=> ADP + dGTP (R01857, EC 2.7.4.6). Catalysed by nucleoside-diphosphate kinase: PFLUOLIPICF713300.
Step 5: New starting compound: CDP => dCDP. dCDP + Thioredoxin disulfide + H2O <=> Thioredoxin + CDP (R02024, EC 1.17.4.1). Catalysed by ribonucleoside-diphosphate reductase alpha chain: PFLUOLIPICF715005; ribonucleoside-diphosphate reductase beta chain: PFLUOLIPICF714785, PFLUOLIPICF724495.
Step 6: dCDP <=> dCTP. ATP + dCDP <=> ADP + dCTP (R02326, EC 2.7.4.6). Catalysed by nucleoside-diphosphate kinase: PFLUOLIPICF713300.
Step 7: New starting compound: UDP => dUDP. dUDP + Thioredoxin disulfide + H2O <=> Thioredoxin + UDP (R02018, EC 1.17.4.1). Catalysed by ribonucleoside-diphosphate reductase alpha chain: PFLUOLIPICF715005; ribonucleoside-diphosphate reductase beta chain: PFLUOLIPICF714785, PFLUOLIPICF724495.
Step 8: dUDP <=> dUTP. ATP + dUDP <=> ADP + dUTP (R02331, EC 2.7.4.6). Catalysed by nucleoside-diphosphate kinase: PFLUOLIPICF713300.

Reaction sequence 3 (genes listed for only part of it)
Step 1: UDP => dUDP. Reaction R02018 (PFLUOLIPICF715005, PFLUOLIPICF714785, PFLUOLIPICF724495), as in step 7 of reaction sequence 2.
Step 2: dUDP <=> dUTP. Reaction R02331 (PFLUOLIPICF713300), as in step 8 of reaction sequence 2.
Step 3: dUTP => dUMP. dUTP + H2O <=> dUMP + Diphosphate (R02100, EC 3.6.1.23). Catalysed by dUTP diphosphatase: PFLUOLIPICF709005.
Step 4: dUMP => dTMP. Reaction R02101 or R06613.
Step 5: dTMP => dTDP. Reaction R02094.
Step 6: dTDP <=> dTTP. ATP + dTDP <=> ADP + dTTP (R02093, EC 2.7.4.6). Catalysed by nucleoside-diphosphate kinase: PFLUOLIPICF713300.

Further reactions
L-Glutamine => Carbamoyl phosphate. 2 ATP + L-Glutamine + HCO3- + H2O <=> 2 ADP + Orthophosphate + L-Glutamate + Carbamoyl phosphate (R00575, EC 6.3.5.5). Catalysed by carbamoyl-phosphate synthase large subunit: carB (PFLUOLIPICF712410).
Carbamoyl phosphate => N-Carbamoyl-L-aspartate. Carbamoyl phosphate + L-Aspartate <=> Orthophosphate + N-Carbamoyl-L-aspartate (R01397, EC 2.1.3.2). Catalysed by aspartate carbamoyltransferase catalytic subunit: pyrB (PFLUOLIPICF710080).
N-Carbamoyl-L-aspartate <=> (S)-Dihydroorotate. (S)-Dihydroorotate + H2O <=> N-Carbamoyl-L-aspartate (R01993, EC 3.5.2.3). Catalysed by dihydroorotase: PFLUOLIPICF710075.
Orotate + 5-Phospho-alpha-D-ribose 1-diphosphate <=> Orotidine 5'-phosphate. Orotidine 5'-phosphate + Diphosphate <=> Orotate + 5-Phospho-alpha-D-ribose 1-diphosphate (R01870, EC 2.4.2.10). Catalysed by orotate phosphoribosyltransferase: pyrE (PFLUOLIPICF708990).
3-Oxopropanoate => 3-Hydroxypropanoate. 3-Hydroxypropanoate + NADP+ <=> 3-Oxopropanoate + NADPH + H+ (R09289, EC 1.1.1.-). Catalysed by 3-hydroxy acid dehydrogenase / malonic semialdehyde reductase: PFLUOLIPICF705570.
Uracil => UMP. UMP + Diphosphate <=> Uracil + 5-Phospho-alpha-D-ribose 1-diphosphate (R00966, EC 2.4.2.9). Catalysed by pyrimidine operon attenuation protein / uracil phosphoribosyltransferase: PFLUOLIPICF710085.
UMP => Uridine. UMP + H2O <=> Uridine + Orthophosphate (R00963, EC 3.1.3.5). Catalysed by 5'-nucleotidase: PFLUOLIPICF728410; 5'/3'-nucleotidase: PFLUOLIPICF701885.
Uridine <=> Uracil. Uridine + Orthophosphate <=> Uracil + alpha-D-Ribose 1-phosphate (R01876, EC 2.4.2.2). Catalysed by purine/pyrimidine-nucleoside phosphorylase: PFLUOLIPICF716730.
dUMP => Deoxyuridine. dUMP + H2O <=> Deoxyuridine + Orthophosphate (R02102, EC 3.1.3.5, 3.1.3.89). Catalysed by 5'-nucleotidase: PFLUOLIPICF728410; 5'/3'-nucleotidase: PFLUOLIPICF701885; 5'-nucleotidase: PFLUOLIPICF722215.
dTMP => Thymidine. dTMP + H2O <=> Thymidine + Orthophosphate (R01569, EC 3.1.3.5, 3.1.3.89). Catalysed by 5'-nucleotidase: PFLUOLIPICF728410; 5'/3'-nucleotidase: PFLUOLIPICF701885; 5'-nucleotidase: PFLUOLIPICF722215.
Thymidine <=> Thymine + 2-Deoxy-D-ribose 1-phosphate. Thymidine + Orthophosphate <=> Thymine + 2-Deoxy-D-ribose 1-phosphate (R01570, EC 2.4.2.2). Catalysed by purine/pyrimidine-nucleoside phosphorylase: PFLUOLIPICF716730.
dTTP => dTMP. dTTP + H2O <=> dTMP + Diphosphate (R11323, EC 3.6.1.9). Catalysed by nucleoside triphosphate diphosphatase: PFLUOLIPICF716190.
UTP => UMP. UTP + H2O <=> UMP + Diphosphate (R00662, EC 3.6.1.9). Catalysed by nucleoside triphosphate diphosphatase: PFLUOLIPICF716190.
CTP => CMP. CTP + H2O <=> CMP + Diphosphate (R00515, EC 3.6.1.9). Catalysed by nucleoside triphosphate diphosphatase: PFLUOLIPICF716190.
Cytosine <=> Cytidine. Cytidine + Orthophosphate <=> Cytosine + alpha-D-Ribose 1-phosphate (R02296, EC 2.4.2.2). Catalysed by purine/pyrimidine-nucleoside phosphorylase: PFLUOLIPICF716730.
CMP => Cytidine. CMP + H2O <=> Cytidine + Orthophosphate (R00511, EC 3.1.3.5). Catalysed by 5'-nucleotidase: PFLUOLIPICF728410; 5'/3'-nucleotidase: PFLUOLIPICF701885.
dCMP => Deoxycytidine. dCMP + H2O <=> Deoxycytidine + Orthophosphate (R01664, EC 3.1.3.5, 3.1.3.89). Catalysed by 5'-nucleotidase: PFLUOLIPICF728410; 5'/3'-nucleotidase: PFLUOLIPICF701885; 5'-nucleotidase: PFLUOLIPICF722215.
2'-Deoxy-5-hydroxymethylcytidine-5'-diphosphate => 2'-Deoxy-5-hydroxymethylcytidine-5'-triphosphate. 2'-Deoxy-5-hydroxymethylcytidine-5'-diphosphate + ATP <=> 2'-Deoxy-5-hydroxymethylcytidine-5'-triphosphate + ADP (R00139, EC 2.7.4.6). Catalysed by nucleoside-diphosphate kinase: PFLUOLIPICF713300.
3'-UMP => Uridine. 3'-UMP + H2O <=> Uridine + Orthophosphate (R01877, EC 3.1.3.6). Catalysed by 5'/3'-nucleotidase: PFLUOLIPICF701885.
3'-CMP => Cytidine. 3'-CMP + H2O <=> Cytidine + Orthophosphate (R02370, EC 3.1.3.6). Catalysed by 5'/3'-nucleotidase: PFLUOLIPICF701885.

The pathway described above: Pyrimidine metabolism - Pseudomonas simiae PICF7
KEGG pathway pff00240
Class: Metabolism > Nucleotide metabolism

Modules complete in this genome
Pyrimidine ribonucleotide biosynthesis, UMP => UDP/UTP,CDP/CTP (M00052)
Deoxyribonucleotide biosynthesis, ADP/GDP/CDP/UDP => dATP/dGTP/dCTP/dUTP (M00053)
Pyrimidine deoxyribonucleotide biosynthesis, UDP => dTTP (M00938)
